beta-Alanine Metabolism (SMP0435053)

Organism: Agrobacterium tumefaciens F2
Category: Metabolite Pathway / Metabolic
Propagated by homology from SMP0000915

Summary
Beta-Alanine metabolism starts as a product of aspartate metabolism. Aspartate is decarboxylated by aspartate 1-decarboxylase, releasing carbon dioxide and beta-alanine. Beta-Alanine is then metabolized through a pantothenate synthease resulting in pantothenic acid. Pantothenic acid then undergoes phosphorylation through an ATP-driven pantothenate kinase, resulting in D-4-phosphopantothenate. Pantothenate, vitamin B5, is a precursor for synthesis of 4'-phosphopantetheine moiety of coenzyme A and acyl carrier protein. Plants and microorganisms can synthesize pantothenate de novo, but animals must obtain it from diet. Enzymes of beta-alanine metabolism are targets for anti-microbial drugs.